Koduru2022 - Leuconostoc mesenteroides subsp. mesenteroides ATCC 8293 (EBI-BioModels/write-rest-api-manual): Benzoate degradation
Organism: Leuconostoc mesenteroides subsp. mesenteroides ATCC 8293
3 reactions and 2 genes.

1. 3-carboxy-cis,cis-muconate cycloisomerase (MUCCY-kt), EC 5.5.1.2
   3-carboxy-cis,cis-muconate + Proton <=> 4-Carboxymuconolactone  (cytoplasm)
   Genes: purB

2. 4-carboxymuconolactone decarboxylase (4CMLCL-kt), EC 4.1.1.44
   4-Carboxymuconolactone + Proton => 5-Oxo-4,5-dihydrofuran-2-acetate + Carbon dioxide  (cytoplasm)
   Genes: LEUM_RS05295

3. 4-carboxymuconolactone decarboxylase (CMLDC), EC 4.1.1.44
   2-Carboxy-2,5-dihydro-5-oxofuran-2-acetate => 5-Oxo-4,5-dihydrofuran-2-acetate + Carbon dioxide + Proton  (cytoplasm)
   Genes: LEUM_RS05295